model with BCC7051 biomass (nachonase/corOryzae): Vitamin B6 metabolism
Organism: an organism or community that the file does not name
10 reactions and 8 genes.

1. pyridoxal 5-phosphate synthase
   l-glutamine + d-ribulose 5-phosphate + d-glyceraldehyde 3-phosphate => l-glutamate + 3 h2o + phosphate + pyridoxal 5'-phosphate  (cytosol)
   Genes: OAory_01020390 or OAory_01094200
   Note: Included by getModelFromHomology

2. ATP:pyridoxal 5'-phosphotransferase, EC 2.7.1.35
   atp + pyridoxamine => adp + pyridoxamine 5'-phosphate  (cytosol)
   Genes: OAory_01007330
   Note: Included by getModelFromHomology

3. pyridoxamine-5'-phosphate:oxygen oxidoreductase (deaminating), EC 1.4.3.5
   h2o + o2 + pyridoxamine 5'-phosphate => h2o2 + nh3 + pyridoxal 5'-phosphate  (cytosol)
   Genes: OAory_01041460 or OAory_01099330
   Note: Included by getModelFromHomology

4. ATP:pyridoxal 5'-phosphotransferase, EC 2.7.1.35
   atp + pyridoxal => adp + pyridoxal 5'-phosphate  (cytosol)
   Genes: OAory_01007330
   Note: Included by getModelFromHomology

5. ATP:pyridoxine 5'-phosphotransferase, EC 2.7.1.35
   atp + pyridoxine => adp + pyridoxine 5'-phosphate  (cytosol)
   Genes: OAory_01007330
   Note: Included by getModelFromHomology

6. pyridoxine 5-phosphate:oxygen oxidoreductase
   o2 + pyridoxine 5'-phosphate => h2o2 + pyridoxal 5'-phosphate  (cytosol)
   Genes: OAory_01041460 or OAory_01099330
   Note: Included by getModelFromHomology

7. pyridoxine:oxygen oxidoreductase (deaminating), EC 1.4.3.5
   h2o2 + pyridoxal <=> o2 + pyridoxine  (cytosol)
   Genes: OAory_01041460 or OAory_01099330
   Note: Included by getModelFromHomology

8. Pyridoxine:NADP+ 4-oxidoreductase
   nadp(+) + pyridoxine => nadph + pyridoxal  (cytosol)
   Genes: OAory_01001840 or OAory_01003700 or OAory_01103980
   Note: Included by getModelFromHomology

9. pyridoxamine:oxygen oxidoreductase (deaminating), EC 1.4.3.5
   h2o2 + nh3 + pyridoxal <=> h2o + o2 + pyridoxamine  (cytosol)
   Genes: OAory_01041460 or OAory_01099330
   Note: Included by getModelFromHomology

10. pyridoxine:oxygen oxidoreductase (deaminating)
   pyridoxine => h2o2 + pyridoxal  (cytosol)
   Genes: OAory_01041460
   Note: Included by getModelFromHomology